A KEGG organism pathway
Organism: Variovorax sp. PMC12 (Prokaryotes > Bacteria > Betaproteobacteria > Variovorax) (part 3 of 3)
The steps and any description are KEGG's general ones. This genome's genes are matched to them by orthology.

Further reactions:
* 2-Dehydro-3-deoxy-L-rhamnonate <=> 2,4-Diketo-3-deoxy-L-fuconate. 2-Dehydro-3-deoxy-L-rhamnonate + NAD+ <=> 2,4-Diketo-3-deoxy-L-fuconate + NADH + H+ (R11339, EC 1.1.1.401). Catalysed by 2-dehydro-3-deoxy-L-rhamnonate dehydrogenase (NAD+): C4F17_15270.
* 2,4-Diketo-3-deoxy-L-fuconate <=> (S)-Lactate. 2,4-Diketo-3-deoxy-L-fuconate + H2O <=> (S)-Lactate + Pyruvate (R10691, EC 3.7.1.26). Catalysed by 2,4-didehydro-3-deoxy-L-rhamnonate hydrolase: C4F17_15265.
* epsilon-Caprolactone <=> 6-Hydroxyhexanoic acid. epsilon-Caprolactone + H2O <=> 6-Hydroxyhexanoic acid (R03751, EC 3.1.1.17). Catalysed by gluconolactonase: C4F17_15285, C4F17_31795.
* N-Succinyl-LL-2,6-diaminoheptanedioate <=> LL-2,6-Diaminoheptanedioate. N-Succinyl-LL-2,6-diaminoheptanedioate + H2O <=> Succinate + LL-2,6-Diaminoheptanedioate (R02734, EC 3.5.1.18). Catalysed by succinyl-diaminopimelate desuccinylase: C4F17_06010, C4F17_30160, C4F17_31565.
* LL-2,6-Diaminoheptanedioate <=> meso-2,6-Diaminoheptanedioate (R02735, EC 5.1.1.7). Catalysed by diaminopimelate epimerase: C4F17_14675.
* meso-2,6-Diaminoheptanedioate <=> L-Lysine. meso-2,6-Diaminoheptanedioate <=> L-Lysine + CO2 (R00451, EC 4.1.1.20). Catalysed by diaminopimelate decarboxylase: lysA (C4F17_13400).
* Vanillate <=> 3,4-Dihydroxybenzoate. Vanillate + Oxygen + NADH + H+ <=> 3,4-Dihydroxybenzoate + NAD+ + H2O + Formaldehyde (R05274, EC 1.14.13.82). Catalysed by vanillate monooxygenase: C4F17_00155; vanillate monooxygenase ferredoxin subunit: C4F17_00165, C4F17_30870.
* 2-Carboxy-2,5-dihydro-5-oxofuran-2-acetate <=> 3-Carboxy-cis,cis-muconate (R03307, EC 5.5.1.2). Catalysed by 3-carboxy-cis,cis-muconate cycloisomerase: pcaB (C4F17_01560).
* 2-Carboxy-2,5-dihydro-5-oxofuran-2-acetate <=> 2-Oxo-2,3-dihydrofuran-5-acetate. 2-Carboxy-2,5-dihydro-5-oxofuran-2-acetate <=> 2-Oxo-2,3-dihydrofuran-5-acetate + CO2 (R03470, EC 4.1.1.44). Catalysed by 4-carboxymuconolactone decarboxylase: C4F17_01565, C4F17_09845, C4F17_28525.
* Geranoyl-CoA <=> 3-(4-Methylpent-3-en-1-yl)pent-2-enedioyl-CoA. ATP + Geranoyl-CoA + HCO3- <=> ADP + Orthophosphate + 3-(4-Methylpent-3-en-1-yl)pent-2-enedioyl-CoA (R03494, EC 6.4.1.5). Catalysed by geranyl-CoA carboxylase alpha subunit: C4F17_17120; geranyl-CoA carboxylase beta subunit: C4F17_17115.
* 3-Hydroxy-3-(4-methylpent-3-en-1-yl)glutaryl-CoA <=> 7-Methyl-3-oxo-6-octenoyl-CoA. 3-Hydroxy-3-(4-methylpent-3-en-1-yl)glutaryl-CoA <=> 7-Methyl-3-oxo-6-octenoyl-CoA + Acetate (R08090, EC 4.1.3.4). Catalysed by hydroxymethylglutaryl-CoA lyase: C4F17_00210, C4F17_01945, C4F17_16425, C4F17_22540.
* 7-Methyl-3-oxo-6-octenoyl-CoA <=> 5-Methylhex-4-enoyl-CoA + Acetyl-CoA. 7-Methyl-3-oxo-6-octenoyl-CoA + CoA <=> 5-Methylhex-4-enoyl-CoA + Acetyl-CoA (R08091, EC 2.3.1.16). Catalysed by acetyl-CoA acyltransferase: C4F17_04585, C4F17_14975, C4F17_16475, C4F17_22880, C4F17_00775, C4F17_15210.
* (2E)-5-Methylhexa-2,4-dienoyl-CoA <=> 3-Hydroxy-5-methylhex-4-enoyl-CoA. (2E)-5-Methylhexa-2,4-dienoyl-CoA + H2O <=> 3-Hydroxy-5-methylhex-4-enoyl-CoA (R08093, EC 4.2.1.17). Catalysed by enoyl-CoA hydratase: C4F17_22965; 3-hydroxyacyl-CoA dehydrogenase / enoyl-CoA hydratase / 3-hydroxybutyryl-CoA epimerase: C4F17_30850.
* 3-Hydroxy-5-methylhex-4-enoyl-CoA <=> 5-Methyl-3-oxo-4-hexenoyl-CoA. 3-Hydroxy-5-methylhex-4-enoyl-CoA + NAD+ <=> 5-Methyl-3-oxo-4-hexenoyl-CoA + NADH + H+ (R08094, EC 1.1.1.35). Catalysed by 3-hydroxyacyl-CoA dehydrogenase / enoyl-CoA hydratase / 3-hydroxybutyryl-CoA epimerase: C4F17_30850.
* 5-Methyl-3-oxo-4-hexenoyl-CoA <=> 3-Methylcrotonyl-CoA. 5-Methyl-3-oxo-4-hexenoyl-CoA + CoA <=> 3-Methylcrotonyl-CoA + Acetyl-CoA (R08095, EC 2.3.1.16). Catalysed by acetyl-CoA acyltransferase: C4F17_04585, C4F17_14975, C4F17_16475, C4F17_22880, C4F17_00775, C4F17_15210.
* (S)-4-Hydroxymandelate <=> 4-Hydroxyphenylglyoxylate. (S)-4-Hydroxymandelate + Acceptor <=> 4-Hydroxyphenylglyoxylate + Reduced acceptor (R04160, EC 1.1.99.31). Catalysed by (S)-mandelate dehydrogenase: C4F17_30270.
* Chloranil <=> Tetrachlorohydroquinone. Tetrachlorohydroquinone + NAD+ <=> Chloranil + NADH + H+ (R11585, EC 1.1.1.404). Catalysed by tetrachlorobenzoquinone reductase: C4F17_30660.
* 2-Chloromaleylacetate <=> 2-Maleylacetate. 2-Chloromaleylacetate + NADH <=> 2-Maleylacetate + NAD+ + Cl- (R05355, EC 1.3.1.32). Catalysed by maleylacetate reductase: C4F17_23590.
* 2-Aminoethylphosphonate <=> Phosphonoacetaldehyde. 2-Aminoethylphosphonate + Pyruvate <=> Phosphonoacetaldehyde + L-Alanine (R04152, EC 2.6.1.37). Catalysed by 2-aminoethylphosphonate-pyruvate transaminase: C4F17_29395.
* O-Phospho-L-serine <=> 3-Phosphonooxypyruvate. O-Phospho-L-serine + 2-Oxoglutarate <=> 3-Phosphonooxypyruvate + L-Glutamate (R04173, EC 2.6.1.52). Catalysed by phosphoserine aminotransferase: C4F17_10355.
* 2,3,4,5-Tetrahydrodipicolinate <=> (2S,4S)-4-Hydroxy-2,3,4,5-tetrahydrodipicolinate. 2,3,4,5-Tetrahydrodipicolinate + NAD+ + H2O <=> (2S,4S)-4-Hydroxy-2,3,4,5-tetrahydrodipicolinate + NADH + H+ (R04198, EC 1.17.1.8). Catalysed by 4-hydroxy-tetrahydrodipicolinate reductase: C4F17_16620.
* 2,3,4,5-Tetrahydrodipicolinate <=> (2S,4S)-4-Hydroxy-2,3,4,5-tetrahydrodipicolinate. 2,3,4,5-Tetrahydrodipicolinate + NADP+ + H2O <=> (2S,4S)-4-Hydroxy-2,3,4,5-tetrahydrodipicolinate + NADPH + H+ (R04199, EC 1.17.1.8). Catalysed by 4-hydroxy-tetrahydrodipicolinate reductase: C4F17_16620.
* Protoanemonin <=> cis-Acetylacrylate. Protoanemonin + H2O <=> cis-Acetylacrylate (R05510, EC 3.1.1.45). Catalysed by carboxymethylenebutenolidase: C4F17_10700.
* 2-Bromomaleylacetate <=> 2-Maleylacetate. 2-Bromomaleylacetate + NADH + H+ <=> 2-Maleylacetate + NAD+ + Bromide (R07781, EC 1.3.1.32). Catalysed by maleylacetate reductase: C4F17_23590.
* 2,3,4,5-Tetrahydrodipicolinate <=> N-Succinyl-2-L-amino-6-oxoheptanedioate. Succinyl-CoA + 2,3,4,5-Tetrahydrodipicolinate + H2O <=> CoA + N-Succinyl-2-L-amino-6-oxoheptanedioate (R04365, EC 2.3.1.117). Catalysed by 2,3,4,5-tetrahydropyridine-2,6-dicarboxylate N-succinyltransferase: dapD (C4F17_06000).
* N-Succinyl-LL-2,6-diaminoheptanedioate <=> N-Succinyl-2-L-amino-6-oxoheptanedioate. N-Succinyl-LL-2,6-diaminoheptanedioate + 2-Oxoglutarate <=> N-Succinyl-2-L-amino-6-oxoheptanedioate + L-Glutamate (R04475, EC 2.6.1.17). Catalysed by acetylornithine/N-succinyldiaminopimelate aminotransferase: C4F17_11135; N-succinyldiaminopimelate aminotransferase: C4F17_05995.
* 4-Carboxy-4-hydroxy-2-oxoadipate <=> (1E,3E)-4-Hydroxybuta-1,3-diene-1,2,4-tricarboxylate. 4-Carboxy-4-hydroxy-2-oxoadipate <=> (1E)-4-Oxobut-1-ene-1,2,4-tricarboxylate + H2O (R04478, EC 4.2.1.83). Catalysed by 4-oxalmesaconate hydratase: C4F17_02080.
* cis-4-Carboxymethylenebut-2-en-4-olide <=> 2-Maleylacetate. cis-4-Carboxymethylenebut-2-en-4-olide + H2O <=> 2-Maleylacetate (R03893, EC 3.1.1.45). Catalysed by carboxymethylenebutenolidase: C4F17_10700.
* Parathion <=> Paraoxon. Parathion + [Reduced NADPH---hemoprotein reductase] + Oxygen <=> Paraoxon + [Oxidized NADPH---hemoprotein reductase] + Sulfur + H2O (R05259, EC 1.14.14.1). Catalysed by cytochrome P450 / NADPH-cytochrome P450 reductase: C4F17_22035.
* 1,2-Dichloroethane <=> 2-Chloroethanol. 1,2-Dichloroethane + H2O <=> 2-Chloroethanol + Hydrochloric acid (R05284, EC 3.8.1.5). Catalysed by haloalkane dehalogenase: C4F17_05630.
* Chloroacetaldehyde <=> Chloroacetic acid. Chloroacetaldehyde + NAD+ + H2O <=> Chloroacetic acid + NADH + H+ (R05286, EC 1.2.1.3). Catalysed by aldehyde dehydrogenase (NAD+): C4F17_03605, C4F17_10315, C4F17_23435, C4F17_26310, C4F17_28600, C4F17_32555.
* Chloroacetic acid <=> Glycolate. Chloroacetic acid + H2O <=> Glycolate + Hydrochloric acid (R05287, EC 3.8.1.2, 3.8.1.3). Catalysed by 2-haloacid dehalogenase: C4F17_09970, C4F17_28560; haloacetate dehalogenase: C4F17_00350.
* trans-1,3-Dichloropropene <=> trans-3-Chloro-2-propene-1-ol. trans-1,3-Dichloropropene + H2O <=> trans-3-Chloro-2-propene-1-ol + Hydrochloric acid (R05367, EC 3.8.1.5). Catalysed by haloalkane dehalogenase: C4F17_05630.
* trans-3-Chloro-2-propene-1-ol <=> trans-3-Chloroallyl aldehyde. trans-3-Chloro-2-propene-1-ol + NAD+ <=> trans-3-Chloroallyl aldehyde + NADH + H+ (R05233, EC 1.1.1.1). Catalysed by S-(hydroxymethyl)glutathione dehydrogenase / alcohol dehydrogenase: C4F17_27585; alcohol dehydrogenase, propanol-preferring: C4F17_32300, C4F17_32305.
* trans-3-Chloroallyl aldehyde <=> trans-3-Chloroacrylic acid. trans-3-Chloroallyl aldehyde + H2O <=> trans-3-Chloroacrylic acid + 2 H+ (R05237, EC 1.2.1.3). Catalysed by aldehyde dehydrogenase (NAD+): C4F17_03605, C4F17_10315, C4F17_23435, C4F17_26310, C4F17_28600, C4F17_32555.
* cis-1,3-Dichloropropene <=> cis-3-Chloro-2-propene-1-ol. cis-1,3-Dichloropropene + H2O <=> cis-3-Chloro-2-propene-1-ol + Hydrochloric acid (R05368, EC 3.8.1.5). Catalysed by haloalkane dehalogenase: C4F17_05630.
* cis-3-Chloro-2-propene-1-ol <=> cis-3-Chloroallyl aldehyde. cis-3-Chloro-2-propene-1-ol + NAD+ <=> cis-3-Chloroallyl aldehyde + NADH + H+ (R05234, EC 1.1.1.1). Catalysed by S-(hydroxymethyl)glutathione dehydrogenase / alcohol dehydrogenase: C4F17_27585; alcohol dehydrogenase, propanol-preferring: C4F17_32300, C4F17_32305.
* cis-3-Chloroallyl aldehyde <=> cis-3-Chloroacrylic acid. cis-3-Chloroallyl aldehyde + H2O <=> cis-3-Chloroacrylic acid + 2 H+ (R05238, EC 1.2.1.3). Catalysed by aldehyde dehydrogenase (NAD+): C4F17_03605, C4F17_10315, C4F17_23435, C4F17_26310, C4F17_28600, C4F17_32555.
* 1,3,4,6-Tetrachloro-1,4-cyclohexadiene <=> 2,4,5-Trichloro-2,5-cyclohexadiene-1-ol. 1,3,4,6-Tetrachloro-1,4-cyclohexadiene + H2O <=> 2,4,5-Trichloro-2,5-cyclohexadiene-1-ol + Hydrochloric acid (R05369, EC 3.8.1.5). Catalysed by haloalkane dehalogenase: C4F17_05630.
* 2,4,5-Trichloro-2,5-cyclohexadiene-1-ol <=> 2,5-Dichloro-2,5-cyclohexadiene-1,4-diol. 2,4,5-Trichloro-2,5-cyclohexadiene-1-ol + H2O <=> 2,5-Dichloro-2,5-cyclohexadiene-1,4-diol + Hydrochloric acid (R05370, EC 3.8.1.5). Catalysed by haloalkane dehalogenase: C4F17_05630.
* Fluorene <=> Fluoren-9-ol. Fluorene + Oxygen + NADH + H+ <=> Fluoren-9-ol + NAD+ + H2O (R05422, EC 1.14.12.12, 1.14.12.-). Catalysed by naphthalene 1,2-dioxygenase ferredoxin component: C4F17_05675; naphthalene 1,2-dioxygenase ferredoxin reductase component: C4F17_05700.
* Fluorene <=> (+)-(3S,4R)-cis-3,4-Dihydroxy-3,4-dihydrofluorene. Fluorene + Oxygen + NADH + H+ <=> (+)-(3S,4R)-cis-3,4-Dihydroxy-3,4-dihydrofluorene + NAD+ (R05423, EC 1.14.12.12). Catalysed by naphthalene 1,2-dioxygenase ferredoxin component: C4F17_05675; naphthalene 1,2-dioxygenase ferredoxin reductase component: C4F17_05700.
* Ethylbenzene <=> Styrene. Ethylbenzene <=> Styrene + 2 H+ (R05424, EC 1.14.12.12). Catalysed by naphthalene 1,2-dioxygenase ferredoxin component: C4F17_05675; naphthalene 1,2-dioxygenase ferredoxin reductase component: C4F17_05700.
* Phenylacetaldehyde <=> Phenylacetic acid. Phenylacetaldehyde + NAD+ + H2O <=> Phenylacetic acid + NADH + H+ (R02536, EC 1.2.1.39). Catalysed by phenylacetaldehyde dehydrogenase: C4F17_29230.
* Ethylbenzene <=> (S)-1-Phenylethanol. Ethylbenzene + Oxygen + NADH + H+ <=> (S)-1-Phenylethanol + NAD+ + H2O (R05425, EC 1.14.12.12). Catalysed by naphthalene 1,2-dioxygenase ferredoxin component: C4F17_05675; naphthalene 1,2-dioxygenase ferredoxin reductase component: C4F17_05700.
* Acetophenone <=> 2-Hydroxyacetophenone. 2 Acetophenone + Oxygen <=> 2 2-Hydroxyacetophenone (R05427, EC 1.14.12.12). Catalysed by naphthalene 1,2-dioxygenase ferredoxin component: C4F17_05675; naphthalene 1,2-dioxygenase ferredoxin reductase component: C4F17_05700.
* Benzoylacetyl-CoA <=> Benzoyl-CoA. Benzoylacetyl-CoA + CoA <=> Benzoyl-CoA + Acetyl-CoA (R05506, EC 2.3.1.16). Catalysed by acetyl-CoA acyltransferase: C4F17_04585, C4F17_14975, C4F17_16475, C4F17_22880, C4F17_00775, C4F17_15210.
* (S)-1-Phenylethanol <=> Acetophenone. (S)-1-Phenylethanol + Oxygen + NADH + H+ <=> Acetophenone + NAD+ + 2 H2O (R05426, EC 1.14.12.12). Catalysed by naphthalene 1,2-dioxygenase ferredoxin component: C4F17_05675; naphthalene 1,2-dioxygenase ferredoxin reductase component: C4F17_05700.
* 3-(3-Hydroxyphenyl)propanoic acid <=> 3-(2,3-Dihydroxyphenyl)propanoate. 3-(3-Hydroxyphenyl)propanoic acid + Oxygen + NADH + H+ <=> 3-(2,3-Dihydroxyphenyl)propanoate + H2O + NAD+ (R06786, EC 1.14.13.127). Catalysed by 3-(3-hydroxy-phenyl)propionate hydroxylase: C4F17_17315, C4F17_20130, C4F17_22125, C4F17_29185, C4F17_29925.
* Phenylpropanoate <=> cis-3-(Carboxy-ethyl)-3,5-cyclo-hexadiene-1,2-diol. Phenylpropanoate + Oxygen + NADH + H+ <=> cis-3-(Carboxy-ethyl)-3,5-cyclo-hexadiene-1,2-diol + NAD+ (R06782, EC 1.14.12.19). Catalysed by 3-phenylpropionate/trans-cinnamate dioxygenase ferredoxin reductase component: C4F17_25515, C4F17_28005; 3-phenylpropionate/trans-cinnamate dioxygenase ferredoxin component: C4F17_28000.
* 4-Chlorocatechol <=> 3-Chloro-cis,cis-muconate. 4-Chlorocatechol + Oxygen <=> 3-Chloro-cis,cis-muconate (R04258, EC 1.13.11.1). Catalysed by catechol 1,2-dioxygenase: C4F17_18370.
* cis-2-Chloro-4-carboxymethylenebut-2-en-1,4-olide <=> 2-Chloromaleylacetate. cis-2-Chloro-4-carboxymethylenebut-2-en-1,4-olide + H2O <=> 2-Chloromaleylacetate (R05511, EC 3.1.1.45). Catalysed by carboxymethylenebutenolidase: C4F17_10700.
* trans-4-Carboxymethylenebut-2-en-4-olide <=> 2-Maleylacetate. trans-4-Carboxymethylenebut-2-en-4-olide + H2O <=> 2-Maleylacetate (R06838, EC 3.1.1.45). Catalysed by carboxymethylenebutenolidase: C4F17_10700.
* 1-Carboxybiuret <=> Urea-1,3-dicarboxylate. 1-Carboxybiuret + H2O <=> Urea-1,3-dicarboxylate + Ammonia (R12333, EC 3.5.1.131). Catalysed by 1-carboxybiuret hydrolase: C4F17_17450.
* Urea-1-carboxylate <=> CO2. Urea-1-carboxylate + H2O <=> 2 CO2 + 2 Ammonia (R00005, EC 3.5.1.54). Catalysed by allophanate hydrolase: atzF (C4F17_17475).
* Biuret <=> Urea-1-carboxylate. Biuret + H2O <=> Urea-1-carboxylate + Ammonia (R05563, EC 3.5.1.84). Catalysed by biuret amidohydrolase: C4F17_17420.
* Ferulate <=> Feruloyl-CoA. Ferulate + CoA + ATP <=> Feruloyl-CoA + Products of ATP breakdown (R05744, EC 6.2.1.34). Catalysed by trans-feruloyl-CoA synthase: C4F17_18660, C4F17_23695.
* 2,5-Dichloro-carboxymethylenebut-2-en-4-olide <=> 2,5-Dichloro-4-oxohex-2-enedioate. 2,5-Dichloro-carboxymethylenebut-2-en-4-olide + H2O <=> 2,5-Dichloro-4-oxohex-2-enedioate (R06835, EC 3.1.1.45). Catalysed by carboxymethylenebutenolidase: C4F17_10700.
* 2,5-Dichloro-4-oxohex-2-enedioate <=> 2-Chloro-3-oxoadipate. 2,5-Dichloro-4-oxohex-2-enedioate + 2 NADH + 2 H+ <=> 2-Chloro-3-oxoadipate + Hydrochloric acid + 2 NAD+ (R06848, EC 1.3.1.32). Catalysed by maleylacetate reductase: C4F17_23590.
* 1-Methylnaphthalene <=> cis-1,2-Dihydroxy-1,2-dihydro-8-methylnaphthalene. 1-Methylnaphthalene + Oxygen + NADH + H+ <=> cis-1,2-Dihydroxy-1,2-dihydro-8-methylnaphthalene + NAD+ (R06909, EC 1.14.12.12). Catalysed by naphthalene 1,2-dioxygenase ferredoxin component: C4F17_05675; naphthalene 1,2-dioxygenase ferredoxin reductase component: C4F17_05700.
* 1-Hydroxymethylnaphthalene <=> 1-Naphthaldehyde. 1-Hydroxymethylnaphthalene + NAD+ <=> 1-Naphthaldehyde + NADH + H+ (R06917, EC 1.1.1.1). Catalysed by S-(hydroxymethyl)glutathione dehydrogenase / alcohol dehydrogenase: C4F17_27585; alcohol dehydrogenase, propanol-preferring: C4F17_32300, C4F17_32305.
* (2-Naphthyl)methanol <=> 2-Naphthaldehyde. (2-Naphthyl)methanol + NAD+ <=> 2-Naphthaldehyde + NADH + H+ (R06927, EC 1.1.1.1). Catalysed by S-(hydroxymethyl)glutathione dehydrogenase / alcohol dehydrogenase: C4F17_27585; alcohol dehydrogenase, propanol-preferring: C4F17_32300, C4F17_32305.
* (2-Naphthyl)methanol <=> cis-1,2-Dihydroxy-1,2-dihydro-7-hydroxymethylnaphthalene. (2-Naphthyl)methanol + Oxygen + NADH + H+ <=> cis-1,2-Dihydroxy-1,2-dihydro-7-hydroxymethylnaphthalene + NAD+ (R06930, EC 1.14.12.12). Catalysed by naphthalene 1,2-dioxygenase ferredoxin component: C4F17_05675; naphthalene 1,2-dioxygenase ferredoxin reductase component: C4F17_05700.
* 2-Methylnaphthalene <=> cis-1,2-Dihydroxy-1,2-dihydro-7-methylnaphthalene. 2-Methylnaphthalene + Oxygen + NADH + H+ <=> cis-1,2-Dihydroxy-1,2-dihydro-7-methylnaphthalene + NAD+ (R06937, EC 1.14.12.12). Catalysed by naphthalene 1,2-dioxygenase ferredoxin component: C4F17_05675; naphthalene 1,2-dioxygenase ferredoxin reductase component: C4F17_05700.
* 2-Phenylacetamide <=> Phenylacetic acid. 2-Phenylacetamide + H2O <=> Phenylacetic acid + Ammonia (R02540, EC 3.5.1.4). Catalysed by amidase: C4F17_08070, C4F17_09295, C4F17_15165, amiE.
* Phenylacetonitrile <=> Phenylacetic acid. Phenylacetonitrile + 2 H2O <=> Phenylacetic acid + Ammonia (R07855, EC 3.5.5.1). Catalysed by nitrilase: C4F17_06945, C4F17_15915.
* (S)-Mandelate <=> alpha-Oxo-benzeneacetic acid. (S)-Mandelate + FMN <=> alpha-Oxo-benzeneacetic acid + Reduced FMN (R07664, EC 1.1.99.31). Catalysed by (S)-mandelate dehydrogenase: C4F17_30270.
* beta-1,2,3,4,5,6-Hexachlorocyclohexane <=> beta-2,3,4,5,6-Pentachlorocyclohexanol. beta-1,2,3,4,5,6-Hexachlorocyclohexane + H2O <=> beta-2,3,4,5,6-Pentachlorocyclohexanol + Hydrochloric acid (R07669, EC 3.8.1.5). Catalysed by haloalkane dehalogenase: C4F17_05630.
* beta-2,3,4,5,6-Pentachlorocyclohexanol <=> beta-2,3,5,6-Tetrachloro-1,4-cyclohexanediol. beta-2,3,4,5,6-Pentachlorocyclohexanol + H2O <=> beta-2,3,5,6-Tetrachloro-1,4-cyclohexanediol + Hydrochloric acid (R07670, EC 3.8.1.5). Catalysed by haloalkane dehalogenase: C4F17_05630.
* Anthracene <=> Anthracene-cis-1,2-dihydrodiol. Anthracene + Oxygen + NADH + H+ <=> Anthracene-cis-1,2-dihydrodiol + NAD+ (R07704, EC 1.14.12.12). Catalysed by naphthalene 1,2-dioxygenase ferredoxin component: C4F17_05675; naphthalene 1,2-dioxygenase ferredoxin reductase component: C4F17_05700.
* Nitrobenzene <=> Catechol. Nitrobenzene + Oxygen + NADH + H+ <=> Catechol + Nitrite + NAD+ (R07706, EC 1.14.12.23). Catalysed by naphthalene 1,2-dioxygenase ferredoxin component: C4F17_05675; naphthalene 1,2-dioxygenase ferredoxin reductase component: C4F17_05700.
* Thiobenzamide <=> Thiobenzamide S-oxide. Thiobenzamide + Oxygen + NADPH + H+ <=> Thiobenzamide S-oxide + NADP+ + H2O (R07836, EC 1.14.13.-). Catalysed by monooxygenase: C4F17_04805.
* Thiobenzamide S-oxide <=> Thiobenzamide S,S-dioxide. Thiobenzamide S-oxide + NADPH + H+ + Oxygen <=> Thiobenzamide S,S-dioxide + NADP+ + H2O (R07837, EC 1.14.13.-). Catalysed by monooxygenase: C4F17_04805.
* Benzonitrile <=> Benzoate. Benzonitrile + 2 H2O <=> Benzoate + Ammonia (R05591, EC 3.5.5.1). Catalysed by nitrilase: C4F17_06945, C4F17_15915.
* Benzamide <=> Benzoate. Benzamide + H2O <=> Benzoate + Ammonia (R05590, EC 3.5.1.4). Catalysed by amidase: C4F17_08070, C4F17_09295, C4F17_15165, amiE.
* Trinitrotoluene <=> 4-Hydroxylamino-2,6-dinitrotoluene. Trinitrotoluene + 2 NADPH + 2 H+ <=> 4-Hydroxylamino-2,6-dinitrotoluene + 2 NADP+ + H2O (R08014, EC 1.-.-.-). Catalysed by N-ethylmaleimide reductase: C4F17_01715, C4F17_05735, C4F17_18855.
* Trinitrotoluene <=> 4-Hydroxylamino-2,6-dinitrotoluene. Trinitrotoluene + 2 NADH + 2 H+ <=> 4-Hydroxylamino-2,6-dinitrotoluene + 2 NAD+ + H2O (R08017, EC 1.-.-.-). Catalysed by N-ethylmaleimide reductase: C4F17_01715, C4F17_05735, C4F17_18855.
* Trinitrotoluene <=> 2-Hydroxylamino-4,6-dinitrotoluene. Trinitrotoluene + 2 NADH + 2 H+ <=> 2-Hydroxylamino-4,6-dinitrotoluene + 2 NAD+ + H2O (R08042, EC 1.-.-.-). Catalysed by N-ethylmaleimide reductase: C4F17_01715, C4F17_05735, C4F17_18855.
* Links (R)-(+)-Citronellal and Citronellate. (R)-(+)-Citronellal + NAD+ + H2O <=> Citronellate + NADH + H+ (R08087, EC 1.2.1.-). Catalysed by citronellol/citronellal dehydrogenase: C4F17_17125.
* Citronellyl-CoA <=> Geranoyl-CoA. Citronellyl-CoA + Acceptor <=> Geranoyl-CoA + Reduced acceptor (R08089, EC 1.3.99.-). Catalysed by citronellyl-CoA dehydrogenase: C4F17_17130.
* Links (S)-(-)-Citronellal and Citronellate. (S)-(-)-Citronellal + NAD+ + H2O <=> Citronellate + NADH + H+ (R08096, EC 1.2.1.-). Catalysed by citronellol/citronellal dehydrogenase: C4F17_17125.
* 3-Fluorocatechol <=> 2-Fluoro-cis,cis-muconate. 3-Fluorocatechol + Oxygen <=> 2-Fluoro-cis,cis-muconate (R08114, EC 1.13.11.1). Catalysed by catechol 1,2-dioxygenase: C4F17_18370.
* 5-Fluoromuconolactone <=> 2-Maleylacetate. 5-Fluoromuconolactone + H2O <=> 2-Maleylacetate + Hydrofluoric acid (R08120, EC 3.1.1.45). Catalysed by carboxymethylenebutenolidase: C4F17_10700.
* 4-Fluorocatechol <=> 3-Fluoro-cis,cis-muconate. 4-Fluorocatechol + Oxygen <=> 3-Fluoro-cis,cis-muconate (R08115, EC 1.13.11.1). Catalysed by catechol 1,2-dioxygenase: C4F17_18370.
* 4-Fluoromuconolactone <=> 2-Maleylacetate. 4-Fluoromuconolactone + H2O <=> 2-Maleylacetate + Hydrofluoric acid (R08121, EC 3.1.1.45). Catalysed by carboxymethylenebutenolidase: C4F17_10700.
* L-Fucono-1,5-lactone <=> L-Fuconate. L-Fucono-1,5-lactone + H2O <=> L-Fuconate (R10689, EC 3.1.1.120). Catalysed by L-fucono-1,5-lactonase: C4F17_11895.
* L-Fuconate <=> 2-Dehydro-3-deoxy-L-fuconate. L-Fuconate <=> 2-Dehydro-3-deoxy-L-fuconate + H2O (R03688, EC 4.2.1.68). Catalysed by L-fuconate dehydratase: C4F17_11875.
* 2-Dehydro-3-deoxy-L-fuconate <=> 2,4-Diketo-3-deoxy-L-fuconate. 2-Dehydro-3-deoxy-L-fuconate + NAD+ <=> 2,4-Diketo-3-deoxy-L-fuconate + NADH + H+ (R10690, EC 1.1.1.434). Catalysed by 2-dehydro-3-deoxy-L-fuconate 4-dehydrogenase: C4F17_19655.
* Tetrachlorocatechol <=> Tetrachloro-cis,cis-muconate. Tetrachlorocatechol + Oxygen <=> Tetrachloro-cis,cis-muconate (R09134, EC 1.13.11.1). Catalysed by catechol 1,2-dioxygenase: C4F17_18370.
* 2,3,5-Trichlorodienelactone <=> 2,3,5-Trichloromaleylacetate. 2,3,5-Trichlorodienelactone + H2O <=> 2,3,5-Trichloromaleylacetate (R09136, EC 3.1.1.45). Catalysed by carboxymethylenebutenolidase: C4F17_10700.
* 2,3,5-Trichloromaleylacetate <=> 2,4-Dichloro-3-oxoadipate. 2,3,5-Trichloromaleylacetate + 2 NADH + 2 H+ <=> 2,4-Dichloro-3-oxoadipate + 2 NAD+ + Hydrochloric acid (R09137, EC 1.3.1.32). Catalysed by maleylacetate reductase: C4F17_23590.
* 2,3,5-Trichloromaleylacetate <=> 2,4-Dichloro-3-oxoadipate. 2,3,5-Trichloromaleylacetate + 2 NADPH + 2 H+ <=> 2,4-Dichloro-3-oxoadipate + 2 NADP+ + Hydrochloric acid (R09138, EC 1.3.1.32). Catalysed by maleylacetate reductase: C4F17_23590.
* Benzo[a]pyrene <=> Benzo[a]pyrene-cis-9,10-dihydrodiol. Benzo[a]pyrene + Oxygen + NADH + H+ <=> Benzo[a]pyrene-cis-9,10-dihydrodiol + NAD+ (R09159, EC 1.14.12.12). Catalysed by naphthalene 1,2-dioxygenase ferredoxin component: C4F17_05675; naphthalene 1,2-dioxygenase ferredoxin reductase component: C4F17_05700.
* 3-Chloro-2-methyldienelactone <=> 3-Chloro-2-methylmaleylacetate. 3-Chloro-2-methyldienelactone + H2O <=> 3-Chloro-2-methylmaleylacetate (R09220, EC 3.1.1.45). Catalysed by carboxymethylenebutenolidase: C4F17_10700.
* 2-Chloro-5-methyl-cis-dienelactone <=> 2-Chloro-5-methylmaleylacetate. 2-Chloro-5-methyl-cis-dienelactone + H2O <=> 2-Chloro-5-methylmaleylacetate (R09222, EC 3.1.1.45). Catalysed by carboxymethylenebutenolidase: C4F17_10700.
* 2-Chloro-5-methylmaleylacetate <=> 5-Methylmaleylacetate. 2-Chloro-5-methylmaleylacetate + NADH + H+ <=> 5-Methylmaleylacetate + NAD+ + Hydrochloric acid (R09223, EC 1.3.1.32). Catalysed by maleylacetate reductase: C4F17_23590.
* 5-Methylmaleylacetate <=> 2-Methyl-3-oxoadipate. 5-Methylmaleylacetate + NADH + H+ <=> 2-Methyl-3-oxoadipate + NAD+ (R09224, EC 1.3.1.32). Catalysed by maleylacetate reductase: C4F17_23590.
* 2,4-Dinitrotoluene <=> 4-Methyl-5-nitrocatechol. 2,4-Dinitrotoluene + NADH + Oxygen + H+ <=> 4-Methyl-5-nitrocatechol + NAD+ + Nitrite (R09233, EC 1.14.12.24). Catalysed by naphthalene 1,2-dioxygenase ferredoxin component: C4F17_05675; naphthalene 1,2-dioxygenase ferredoxin reductase component: C4F17_05700.
* Gallate <=> (1E)-4-Oxobut-1-ene-1,2,4-tricarboxylate. Gallate + Oxygen <=> (1E)-4-Oxobut-1-ene-1,2,4-tricarboxylate (R09565, EC 1.13.11.57). Catalysed by gallate dioxygenase: C4F17_02070.
* 3,4-Didehydroadipyl-CoA semialdehyde <=> 3,4-Didehydroadipyl-CoA. 3,4-Didehydroadipyl-CoA semialdehyde + NADP+ + H2O <=> 3,4-Didehydroadipyl-CoA + NADPH + H+ (R09554, EC 1.2.1.77). Catalysed by 3,4-dehydroadipyl-CoA semialdehyde dehydrogenase: C4F17_18575.
* Links beta-Citronellol and (R)-(+)-Citronellal. beta-Citronellol + NAD+ <=> (R)-(+)-Citronellal + NADH + H+ (R10125, EC 1.1.1.-). Catalysed by citronellol/citronellal dehydrogenase: C4F17_17125.
* Links (-)-Citronellol and (S)-(-)-Citronellal. (-)-Citronellol + NAD+ <=> (S)-(-)-Citronellal + NADH + H+ (R10126, EC 1.1.1.-). Catalysed by citronellol/citronellal dehydrogenase: C4F17_17125.
* Methanesulfonic acid <=> Sulfite. Methanesulfonic acid + Reduced FMN + Oxygen <=> FMN + Sulfite + H2O + Formaldehyde (R10206, EC 1.14.14.34, 1.14.14.5). Catalysed by FMN reductase: ssuE (C4F17_04190), msuE (C4F17_29460); alkanesulfonate monooxygenase: ssuD (C4F17_04200), ssuD (C4F17_29450), C4F17_30965.
* beta-L-Fucopyranose <=> L-Fucono-1,5-lactone. beta-L-Fucopyranose + NADP+ <=> L-Fucono-1,5-lactone + NADPH + H+ (R13105, EC 1.1.1.435). Catalysed by L-fucose dehydrogenase: C4F17_11870.
* 2-Aminoethylphosphonate <=> Phosphonoacetaldehyde. 2-Aminoethylphosphonate + Oxygen + H2O <=> Phosphonoacetaldehyde + Ammonia + Hydrogen peroxide (R13389, EC 1.5.3.27). Catalysed by 2-(methylaminoethyl)phosphonate oxidase: C4F17_13840.
* 3,24-Dioxocholest-4-en-26-oyl-CoA <=> 3-Oxochol-4-en-24-oyl-CoA. 3,24-Dioxocholest-4-en-26-oyl-CoA + CoA <=> 3-Oxochol-4-en-24-oyl-CoA + Propanoyl-CoA (R13467, EC 2.3.1.16). Catalysed by acetyl-CoA acyltransferase: C4F17_04585, C4F17_14975, C4F17_16475, C4F17_22880, C4F17_00775, C4F17_15210.
* 3,22-Dioxochol-4-en-24-oyl-CoA <=> 3-Oxopregnene-20-carboxyl-CoA. 3,22-Dioxochol-4-en-24-oyl-CoA + CoA <=> 3-Oxopregnene-20-carboxyl-CoA + Acetyl-CoA (R13471, EC 2.3.1.16). Catalysed by acetyl-CoA acyltransferase: C4F17_04585, C4F17_14975, C4F17_16475, C4F17_22880, C4F17_00775, C4F17_15210.
* (2E)-3-[(3aS,4S,5R,7aS)-5-Hydroxy-7a-methyl-1-oxooctahydro-1H-inden-4-yl]prop-2-enoyl-CoA <=> 3-[(3aS,4S,5R,7aS)-5-Hydroxy-7a-methyl-1-oxooctahydro-1H-inden-4-yl]-3-hydroxypropanoyl-CoA. (2E)-3-[(3aS,4S,5R,7aS)-5-Hydroxy-7a-methyl-1-oxooctahydro-1H-inden-4-yl]prop-2-enoyl-CoA + H2O <=> 3-[(3aS,4S,5R,7aS)-5-Hydroxy-7a-methyl-1-oxooctahydro-1H-inden-4-yl]-3-hydroxypropanoyl-CoA (R13477, EC 4.2.1.-). Catalysed by enoyl-CoA hydratase: C4F17_23725.
* 3-[(3aS,4S,5R,7aS)-5-Hydroxy-7a-methyl-1-oxooctahydro-1H-inden-4-yl]-3-oxopropanoyl-CoA <=> (3aS,4S,5R,7aS)-5-Hydroxy-7a-methyl-1-oxooctahydro-1H-indene-4-carboxyl-CoA + Acetyl-CoA. 3-[(3aS,4S,5R,7aS)-5-Hydroxy-7a-methyl-1-oxooctahydro-1H-inden-4-yl]-3-oxopropanoyl-CoA + CoA <=> (3aS,4S,5R,7aS)-5-Hydroxy-7a-methyl-1-oxooctahydro-1H-indene-4-carboxyl-CoA + Acetyl-CoA (R13479, EC 2.3.1.16). Catalysed by acetyl-CoA acyltransferase: C4F17_04585, C4F17_14975, C4F17_16475, C4F17_22880, C4F17_00775, C4F17_15210.
* 9-Carboxy-6-methyl-3,7-dioxononanoyl-CoA <=> 7-Carboxy-4-methyl-5-oxoheptanoyl-CoA. 9-Carboxy-6-methyl-3,7-dioxononanoyl-CoA + CoA <=> 7-Carboxy-4-methyl-5-oxoheptanoyl-CoA + Acetyl-CoA (R13483, EC 2.3.1.16). Catalysed by acetyl-CoA acyltransferase: C4F17_04585, C4F17_14975, C4F17_16475, C4F17_22880, C4F17_00775, C4F17_15210.
* Triuret <=> 1-Carboxybiuret. Triuret + H2O <=> 1-Carboxybiuret + Ammonia (R13636, EC 3.5.2.-). Catalysed by triuret hydrolase: C4F17_17410.

Other genes on the map:
* C4F17_22840: carnitine dehydratase [K01796; EC 5.1.99.4]
* C4F17_30630: carnitine dehydratase [K01796; EC 5.1.99.4]
* C4F17_30825: carnitine dehydratase [K01796; EC 5.1.99.4]
* C4F17_26315: ribose ABC transporter [K02431; EC 5.1.3.29]
* fdx (C4F17_02845): ISC system 2Fe-2S type ferredoxin [K04755]
* C4F17_18180: ferredoxin [K04755]
* sfnG (C4F17_29465): dimethyl sulfone monooxygenase SfnG [K17228; EC 1.14.14.35]
* C4F17_11865: L-fucose mutarotase [K29028; EC 5.1.3.29]

This pathway is Microbial metabolism in diverse environments - Variovorax sp. PMC12.
KEGG pathway vam01120

Modules complete in this genome:
* Pentose phosphate pathway (Pentose phosphate cycle) (M00004)
* Pentose phosphate pathway, oxidative phase, glucose-6P => ribulose-5P (M00006)
* Pentose phosphate pathway, non-oxidative phase, fructose-6P => ribose-5P (M00007)
* Entner-Doudoroff pathway, glucose-6P => glyceraldehyde-3P + pyruvate (M00008)
* Assimilatory nitrate reduction, nitrate => ammonia (M00531)
* Phosphate acetyltransferase-acetate kinase pathway, acetyl-CoA => acetate (M00579)
* CAM (Crassulacean acid metabolism), dark (M00168)
* Salicylate degradation, salicylate => gentisate (M00638)
* Dimethylsulfoniopropionate (DMSP) degradation, cleavage pathway, DMSP => acrylate => acetyl-CoA (M00992)
* Methylcitrate cycle (M00982)
